One subsystem of Path2Models BMID000000140697, a genome-scale metabolic model of Sulcia muelleri (strain SMDSEM): 8 reactions and 14 genes.
The model assigns no subsystems; reactions are grouped by the KEGG pathway of their KEGG reaction, so a group may be only a fragment of its pathway. Arrows are two-way because the pipeline did not curate directions.

1. hydrogen-carbonate:L-glutamine amido-ligase (ADP-forming, carbamate-phosphorylating), EC 6.3.5.5
   H2O + 2 ATP + L-glutamine zwitterion + bicarbonate <=> 2 H(+) + carbamoyl phosphate(2-) + 2 ADP + L-glutamate + phosphate  (intracellular)
   Genes: SMDSEM_120 or SMDSEM_121 or MetaCyc_GHS7_120_MONOMER

2. NADPH:oxidized-thioredoxin oxidoreductase, EC 1.6.4.5, 1.8.1.9
   H(+) + thioredoxin disulfide + NADPH <=> thioredoxin + NADP(+)  (intracellular)
   Genes: SMDSEM_271 or MetaCyc_GHS7_272_MONOMER

3. polyribonucleotide:phosphate uridylyltransferase, EC 2.7.7.8
   UDP + A 3'-phosphopolynucleotide <=> A 3'-phosphopolynucleotide + phosphate  (intracellular)
   Genes: SMDSEM_225

4. UTP:RNA uridylyltransferase, EC 2.7.7.48, 2.7.7.52, 2.7.7.6
   diphosphate(3-) + A 3'-phosphopolynucleotide <=> UTP (3-) + A 3'-phosphopolynucleotide  (intracellular)
   Genes: SMDSEM_060 or SMDSEM_061 or SMDSEM_257

5. CTP:RNA cytidylyltransferase (DNA-directed), EC 2.7.7.48, 2.7.7.6
   A 3'-phosphopolynucleotide + CTP(3-) <=> diphosphate(3-) + A 3'-phosphopolynucleotide  (intracellular)
   Genes: SMDSEM_060 or SMDSEM_061 or SMDSEM_257

6. polyribonucleotide:phosphate cytidylyltransferase, EC 2.7.7.8
   CDP + A 3'-phosphopolynucleotide <=> A 3'-phosphopolynucleotide + phosphate  (intracellular)
   Genes: SMDSEM_225

7. Deoxycytidine triphosphate:DNA deoxynucleotidyltransferase (DNA-directed), EC 2.7.7.7
   diphosphate(3-) + DNA <=> dCTP(3-) + DNA  (intracellular)
   Genes: SMDSEM_005 or SMDSEM_023 or SMDSEM_085 or SMDSEM_116 or SMDSEM_270

8. deoxythymidine triphosphate:DNA deoxynucleotidyltransferase (DNA-directed), EC 2.7.7.7
   diphosphate(3-) + DNA <=> dTTP(3-) + DNA  (intracellular)
   Genes: SMDSEM_005 or SMDSEM_023 or SMDSEM_085 or SMDSEM_116 or SMDSEM_270

Subsystem: Pyrimidine metabolism